Pathway: Nitrogen cycle - Xenorhabdus nematophila ATCC 19061
KEGG pathway xne01310
Organism: Xenorhabdus nematophila ATCC 19061 (Prokaryotes > Bacteria > Enterobacteria > Xenorhabdus)
The steps and any description are KEGG's general ones. This genome's genes are matched to them by orthology.
Class: Pathway map

[Reactions]
- Nitrite => Ammonia. Ammonia + 3 NAD+ + 2 H2O <=> Nitrite + 3 NADH + 3 H+ (R00787, EC 1.7.1.15). Catalysed by nitrite reductase (NADH) large subunit: nirB (XNC1_3907); nitrite reductase (NADH) small subunit: nirD (XNC1_3908).
